Pyruvate metabolism - Yersinia pseudotuberculosis 1
KEGG pathway ypc00620
Organism: Yersinia pseudotuberculosis 1 (Prokaryotes > Bacteria > Enterobacteria > Yersinia)
Derived from the reference map by orthology, which does not show that the pathway is active here.
Class: Metabolism > Carbohydrate metabolism

[Pyruvate oxidation, pyruvate => acetyl-CoA (module M00307, complete in this genome)]
1. Pyruvate + Thiamin diphosphate => 2-(alpha-Hydroxyethyl)thiamine diphosphate. Pyruvate + Thiamin diphosphate <=> 2-(alpha-Hydroxyethyl)thiamine diphosphate + CO2 (R00014, EC 1.2.4.1). Catalysed by pyruvate dehydrogenase E1 component: aceE (BZ23_190).
2. 2-(alpha-Hydroxyethyl)thiamine diphosphate + Enzyme N6-(lipoyl)lysine <=> [Dihydrolipoyllysine-residue acetyltransferase] S-acetyldihydrolipoyllysine + Thiamin diphosphate (R03270, EC 1.2.4.1). Catalysed by pyruvate dehydrogenase E1 component: aceE.
3. [Dihydrolipoyllysine-residue acetyltransferase] S-acetyldihydrolipoyllysine <=> Acetyl-CoA + Enzyme N6-(dihydrolipoyl)lysine. Acetyl-CoA + Enzyme N6-(dihydrolipoyl)lysine <=> CoA + [Dihydrolipoyllysine-residue acetyltransferase] S-acetyldihydrolipoyllysine (R02569, EC 2.3.1.12). Catalysed by pyruvate dehydrogenase E2 component (dihydrolipoyllysine-residue acetyltransferase): aceF (BZ23_191).
Alternative to steps 1-3: Pyruvate => Acetyl-CoA. Pyruvate + CoA + NAD+ <=> Acetyl-CoA + CO2 + NADH + H+ (R00209, EC 1.2.1.104). Catalysed by pyruvate dehydrogenase E1 component: aceE; dihydrolipoyl dehydrogenase: lpdA (BZ23_192), BZ23_3736; pyruvate dehydrogenase E2 component (dihydrolipoyllysine-residue acetyltransferase): aceF. Alternatively: 2 Reduced ferredoxin + Acetyl-CoA + CO2 + 2 H+ <=> 2 Oxidized ferredoxin + Pyruvate + CoA (R01196, EC 1.2.7.1). Catalysed by pyruvate-ferredoxin/flavodoxin oxidoreductase: nifJ (BZ23_1820). Alternatively: Pyruvate + CoA + Oxidized flavodoxin <=> Acetyl-CoA + CO2 + Reduced flavodoxin (R10866, EC 1.2.8.1). Catalysed by pyruvate-ferredoxin/flavodoxin oxidoreductase: nifJ.
4. Enzyme N6-(dihydrolipoyl)lysine <=> Enzyme N6-(lipoyl)lysine. Enzyme N6-(dihydrolipoyl)lysine + NAD+ <=> Enzyme N6-(lipoyl)lysine + NADH + H+ (R07618, EC 1.8.1.4). Catalysed by dihydrolipoyl dehydrogenase: lpdA, BZ23_3736.

[Phosphate acetyltransferase-acetate kinase pathway, acetyl-CoA => acetate (module M00579, complete in this genome)]
1. Acetyl-CoA <=> Acetyl phosphate. Acetyl-CoA + Orthophosphate <=> CoA + Acetyl phosphate (R00230, EC 2.3.1.8). Catalysed by phosphate acetyltransferase: pta (BZ23_2177).
2. Acetyl phosphate <=> Acetate. ATP + Acetate <=> ADP + Acetyl phosphate (R00315, EC 2.7.2.1). Catalysed by acetate kinase: ackA (BZ23_2176).

[CAM (Crassulacean acid metabolism), dark (module M00168, complete in this genome)]
1. Phosphoenolpyruvate + CO2 => Oxaloacetate. Orthophosphate + Oxaloacetate <=> H2O + Phosphoenolpyruvate + CO2 (R00345, EC 4.1.1.31). Catalysed by phosphoenolpyruvate carboxylase: BZ23_3726.
2. Oxaloacetate <=> (S)-Malate. (S)-Malate + NAD+ <=> Oxaloacetate + NADH + H+ (R00342, EC 1.1.1.37). Catalysed by malate dehydrogenase: mdh (BZ23_4104).

[Further reactions]
(S)-Malate <=> Pyruvate + CO2. (S)-Malate + NADP+ <=> Pyruvate + CO2 + NADPH + H+ (R00216, EC 1.1.1.40). Catalysed by malate dehydrogenase (oxaloacetate-decarboxylating)(NADP+): BZ23_2344.
Pyruvate <=> Phosphoenolpyruvate. ATP + Pyruvate + H2O <=> AMP + Phosphoenolpyruvate + Orthophosphate (R00199, EC 2.7.9.2). Catalysed by pyruvate, water dikinase: ppsA (BZ23_1892).
Phosphoenolpyruvate => Pyruvate. ATP + Pyruvate <=> ADP + Phosphoenolpyruvate (R00200, EC 2.7.1.40). Catalysed by pyruvate kinase: pyk (BZ23_1608), pyk (BZ23_1880).
Acetyl phosphate => Acetate. Acetyl phosphate + H2O <=> Acetate + Orthophosphate (R00317, EC 3.6.1.7). Catalysed by acylphosphatase: yccX (BZ23_1077).
Acetyl-CoA + Formate <=> Pyruvate. Acetyl-CoA + Formate <=> CoA + Pyruvate (R00212, EC 2.3.1.54). Catalysed by formate C-acetyltransferase: pflB (BZ23_1019).
Acetate <=> Acetyl adenylate. ATP + Acetate <=> Diphosphate + Acetyl adenylate (R00316, EC 6.2.1.1). Catalysed by acetyl-CoA synthetase: acs (BZ23_3950).
Acetyl adenylate <=> Acetyl-CoA. Acetyl adenylate + CoA <=> AMP + Acetyl-CoA (R00236, EC 6.2.1.1). Catalysed by acetyl-CoA synthetase: acs.
Acetyl-CoA => (S)-Malate. (S)-Malate + CoA <=> Acetyl-CoA + H2O + Glyoxylate (R00472, EC 2.3.3.9). Catalysed by malate synthase: aceB (BZ23_3266).
(S)-Malate <=> Pyruvate. (S)-Malate + NAD+ <=> Pyruvate + CO2 + NADH + H+ (R00214, EC 1.1.1.38). Catalysed by malate dehydrogenase (oxaloacetate-decarboxylating): BZ23_1143.
Pyruvate => Acetate. Pyruvate + Ubiquinone + H2O <=> Acetate + Ubiquinol + CO2 (R03145, EC 1.2.5.1). Catalysed by pyruvate dehydrogenase (quinone): BZ23_994.
Acetyl-CoA => Malonyl-CoA. ATP + Acetyl-CoA + HCO3- <=> ADP + Orthophosphate + Malonyl-CoA (R00742, EC 6.4.1.2). Catalysed by acetyl-CoA carboxylase, biotin carboxylase subunit: accC (BZ23_3171); acetyl-CoA carboxylase carboxyl transferase subunit alpha: accA (BZ23_2580); acetyl-CoA carboxylase carboxyl transferase subunit beta: accD (BZ23_2196); acetyl-CoA carboxylase biotin carboxyl carrier protein: accB (BZ23_3170).
Acetyl-CoA => alpha-Isopropylmalate. alpha-Isopropylmalate + CoA <=> Acetyl-CoA + 3-Methyl-2-oxobutanoic acid + H2O (R01213, EC 2.3.3.13). Catalysed by 2-isopropylmalate synthase: leuA (BZ23_148).
Pyruvate <=> (R)-Lactate. (R)-Lactate + Quinone <=> Pyruvate + Hydroquinone (R11591, EC 1.1.5.12). Catalysed by D-lactate dehydrogenase (quinone): BZ23_817.
(R)-Lactate <=> Pyruvate. (R)-Lactate + NAD+ <=> Pyruvate + NADH + H+ (R00704, EC 1.1.1.28). Catalysed by D-lactate dehydrogenase (quinone): BZ23_817; D-lactate dehydrogenase: ldhA (BZ23_1815).
Oxaloacetate <=> Phosphoenolpyruvate. ATP + Oxaloacetate <=> ADP + Phosphoenolpyruvate + CO2 (R00341, EC 4.1.1.49). Catalysed by phosphoenolpyruvate carboxykinase (ATP): pckA (BZ23_3383).
Phosphoenolpyruvate => Pyruvate. Nucleoside triphosphate + Pyruvate <=> NDP + Phosphoenolpyruvate (R02320, EC 2.7.1.40). Catalysed by pyruvate kinase: pyk.
(S)-Malate <=> Fumarate. (S)-Malate <=> Fumarate + H2O (R01082, EC 4.2.1.2). Catalysed by fumarate hydratase, class I: fumA (BZ23_271); fumarate hydratase, class II: fumC (BZ23_1753).
Fumarate => Succinate. Quinone + Succinate <=> Hydroquinone + Fumarate (R02164, EC 1.3.5.1). Catalysed by succinate dehydrogenase flavoprotein subunit: frdA (BZ23_4053); succinate dehydrogenase iron-sulfur subunit: frdB (BZ23_4052); succinate dehydrogenase subunit C: frdC (BZ23_4051); succinate dehydrogenase subunit D: frdD (BZ23_4050).
(S)-Lactate => Pyruvate. (S)-Lactate + 2 Ferricytochrome c <=> Pyruvate + 2 Ferrocytochrome c + 2 H+ (R00196, EC 1.1.2.3). Catalysed by L-lactate dehydrogenase (cytochrome): lldD (BZ23_1197).
Acetaldehyde <=> Acetyl-CoA. Acetaldehyde + CoA + NAD+ <=> Acetyl-CoA + NADH + H+ (R00228, EC 1.2.1.10). Catalysed by acetaldehyde dehydrogenase / alcohol dehydrogenase: adhE (BZ23_1668).
Acetaldehyde <=> Acetate. Acetaldehyde + NADP+ + H2O <=> Acetate + NADPH + H+ (R00711, EC 1.2.1.-). Catalysed by aldehyde dehydrogenase: BZ23_1765.
Ethanol <=> Acetaldehyde. Ethanol + NAD+ <=> Acetaldehyde + NADH + H+ (R00754, EC 1.1.1.1). Catalysed by S-(hydroxymethyl)glutathione dehydrogenase / alcohol dehydrogenase: BZ23_1134; acetaldehyde dehydrogenase / alcohol dehydrogenase: adhE; alcohol dehydrogenase: fucO (BZ23_4022).
(R)-S-Lactoylglutathione => (R)-Lactate. (R)-S-Lactoylglutathione + H2O <=> Glutathione + (R)-Lactate (R01736, EC 3.1.2.6). Catalysed by hydroxyacylglutathione hydrolase: BZ23_1046, gloB (BZ23_2554).
(R)-S-Lactoylglutathione <=> Methylglyoxal. (R)-S-Lactoylglutathione <=> Glutathione + Methylglyoxal (R02530, EC 4.4.1.5). Catalysed by lactoylglutathione lyase: gloA (BZ23_1864).

[Other genes on the map]
BZ23_3560: D-isomer specific 2-hydroxyacid dehydrogenase, NAD binding domain protein [K00090; EC 1.1.1.79, 1.1.1.81, 1.1.1.215]
BZ23_1626: fumarylacetoacetate (FAA) hydrolase family protein [K29029; EC 5.3.2.2]

[Compounds on the reference map, across all species]
Pyruvate; Acetyl-CoA; Acetate; Oxaloacetate; Succinate; Formate; Thiamin diphosphate; Phosphoenolpyruvate; Malonyl-CoA; Acetaldehyde; Fumarate; (S)-Malate; (S)-Lactate; Acetyl phosphate; (R)-Lactate; Acetoacetyl-CoA; (S)-Lactaldehyde; Ethanol; Methylglyoxal; (R)-Lactaldehyde; (R)-2-Hydroxybutane-1,2,4-tricarboxylate; (R)-2-Ethylmalate; alpha-Isopropylmalate; Acetylenedicarboxylate; (R)-S-Lactoylglutathione; 2-Hydroxyethylenedicarboxylate; 2-(alpha-Hydroxyethyl)thiamine diphosphate; Acetyl adenylate; 2-Propylmalate; Enzyme N6-(lipoyl)lysine; Enzyme N6-(dihydrolipoyl)lysine; [Dihydrolipoyllysine-residue acetyltransferase] S-acetyldihydrolipoyllysine

[Modules complete in this genome]
Phosphate acetyltransferase-acetate kinase pathway, acetyl-CoA => acetate (M00579)
CAM (Crassulacean acid metabolism), dark (M00168)
Pyruvate oxidation, pyruvate => acetyl-CoA (M00307)

[Related pathways]
Glycolysis / Gluconeogenesis; Citrate cycle (TCA cycle); Fatty acid biosynthesis; Alanine, aspartate and glutamate metabolism; Glycine, serine and threonine metabolism; Valine, leucine and isoleucine biosynthesis; Lysine biosynthesis; Glyoxylate and dicarboxylate metabolism; Propanoate metabolism; Butanoate metabolism; Nicotinate and nicotinamide metabolism
